Pseudomonas putida KT2440 (brsynth/rptools): seed:Pyruvate metabolism I/ anaplerotic reactions, PEP/Malate to Pyruvate
Organism: Pseudomonas putida KT2440
6 reactions and 7 genes.

- NAD(+) + (S)-malate -> NADH + CO2 + pyruvate in the cytoplasm. R841CD691 (EC 1.1.1.38, 1.1.1.39), encoded by Q88CU5_PSEPK.
- H2O + pyruvate + ATP -> 2 H(+) + AMP + phosphoenolpyruvate + phosphate in the cytoplasm. R269FD9C3 (EC 2.7.9.2), encoded by Q88L53_PSEPK.
- H(+) + ADP + phosphoenolpyruvate -> pyruvate + ATP in the cytoplasm. RC978DBA (EC 2.7.1.40), encoded by Q88EZ9_PSEPK or Q88N54_PSEPK.
- pyruvate + ATP + hydrogencarbonate -> H(+) + oxaloacetate + ADP + phosphate in the cytoplasm. R726C5D38 (EC 6.4.1.1), encoded by Q88C36_PSEPK.
- H(+) + oxaloacetate -> CO2 + pyruvate in the cytoplasm. RF07C7ED (EC 1.1.1.38, 1.1.1.40, 4.1.1.3), encoded by Q88C37_PSEPK.
- CO2 + H2O + phosphoenolpyruvate -> H(+) + oxaloacetate + phosphate in the cytoplasm. RE9BEE912 (EC 4.1.1.31), encoded by CAPP_PSEPK.